One subsystem of blankName (saracardoso/Metabolic_Models), a genome-scale metabolic model of Homo sapiens: 87 reactions and 108 genes.

reaction | equation | compartment | EC | gene rule | PMID
MAR07654 | 5-pp-inspP5 + H2O → H+ + myo-inositol-hexakisphosphate + Pi | nucleus | 2.7.4.21 | IP6K2 or PPIP5K2 or IP6K3 or PPIP5K1 or IP6K1 | -
MAR08800 | 1D-myo-inositol-1,3,4,6-tetrakisphosphate + ATP → 1D-myo-inositol-1,3,4,5,6-pentakisphosphate + ADP + H+ | nucleus | 2.7.1.151 | IPMK | - Closed in the default model.
MAR08836 | 1D-myo-inositol-bisdiphosphate-tetrakisphosphate + 2 H2O → 1D-myo-inositol-1,3,4,5,6-pentakisphosphate + H+ + Pi + PPi | nucleus | 2.7.4.21 | IP6K2 or PPIP5K2 or IP6K3 or PPIP5K1 or IP6K1 | -
MAR00663 | H2O + PI pool → 1,2-diacylglycerol-LD-PI pool + H+ + inositol-1-phosphate | cytosol | 3.1.4.11 | PLCB4 or PLCH1 or PLCD4 or PLCL1 or PLCG1 or PLCB2 or PLCE1 or PLCZ1 or PLCH2 or PLCB3 or PLCL2 or PLCD3 or PLCB1 or PLCD1 or PLCG2 or PLCXD2 | 11509606, 7356635 Closed in the default model.
MAR04308 | inositol-1-phosphate → glucose-6-phosphate | cytosol | 5.5.1.4 | ISYNA1 | 12941308
MAR06572 | glucose-6-phosphate → 1D-myo-inositol-3-phosphate | cytosol | 5.5.1.4 | ISYNA1 | - Closed in the default model.
MAR06571 | 1D-myo-inositol-3-phosphate + H2O → inositol + Pi | cytosol | 3.1.3.25 | BPNT2 or IMPA1 or IMPA2 | -
MAR06539 | inositol + O2 → glucuronate + H+ + H2O | cytosol | 1.13.99.1 | MIOX | 15504367, 2226462, 6822903 Closed in the default model.
MAR06540 | H2O + inositol-1-phosphate → inositol + Pi | cytosol | 3.1.3.25 | BPNT2 or IMPA1 or IMPA2 | 1319157, 2829849, 2906139, 2999094 Closed in the default model.
MAR06542 | ATP + PI pool → 1-phosphatidyl-1D-myo-inositol-3-phosphate + ADP + H+ | cytosol | 2.7.1.137 | PIK3C3 | -
MAR06543 | 1-phosphatidyl-1D-myo-inositol-3-phosphate + H2O → PI pool + Pi | cytosol | 3.1.3.64 | MTMR12 or MTM1 | 7556092
MAR06546 | ATP + PI pool → 1-phosphatidyl-1D-myo-inositol-4-phosphate + ADP + H+ | cytosol | 2.7.1.67 | PI4K2B or PI4KB or PI4K2A or PI4KA | 7556092 Closed in the default model.
MAR06547 | 1-phosphatidyl-1D-myo-inositol-4-phosphate + H2O → PI pool + Pi | cytosol | 3.1.3.- | MTMR7 or PHPT1 or MTMR1 or MTMR2 or MTMR8 or TNS2 or NT5DC3 or FIG4 or PLPPR5 or NT5C or SGPP1 or CTDSPL2 or PTPRQ or MTMR6 or DUSP11 or PTPDC1 or PLPP7 or SGPP2 or MTMR14 or INPPL1 or PMPCA or INPP5F or NT5M or PLPP6 or SACM1L or MDP1 | 7556092 Closed in the default model.
MAR06579 | ATP + PI pool → 1-phosphatidyl-1D-myo-inositol-5-phosphate + ADP + H+ | cytosol | 2.7.1.68 | PIP5K1B or PIP5K1A or PIP5KL1 or PIP5K1C | 9211928, 10231032, 11493657, 10358929
MAR06554 | 1-phosphatidyl-1D-myo-inositol-5-phosphate + ATP → ADP + H+ + phosphatidylinositol-4,5-bisphosphate | cytosol | 2.7.1.149 | PIP4K2A or PIP4K2C or PIP4K2B | 9356448, 7567999, 11756679, 9295334, 7567999, 11756679, 9356448, 7556092 Closed in the default model.
MAR06552 | H2O + phosphatidylinositol-4,5-bisphosphate → 1-phosphatidyl-1D-myo-inositol-4-phosphate + Pi | cytosol | 3.1.3.36 | SYNJ2 or OCRL or INPP5E or SYNJ1 or INPP5B | - Closed in the default model.
MAR06548 | 1-phosphatidyl-1D-myo-inositol-4-phosphate + ATP → 1-phosphatidyl-1D-myo-inositol-3,4-bisphosphate + ADP + H+ | cytosol | 2.7.1.154 | (PIK3C2A and PIK3C2B) or PIK3C2G or PIK3R5 | - Closed in the default model.
MAR06549 | 1-phosphatidyl-1D-myo-inositol-3,4-bisphosphate + H2O → 1-phosphatidyl-1D-myo-inositol-3-phosphate + Pi | cytosol | 3.1.3.66 | INPP4A or INPP4B | -
MAR06544 | 1-phosphatidyl-1D-myo-inositol-3-phosphate + ATP → 1-phosphatidyl-myo-inositol-3,5-bisphosphate + ADP + H+ | cytosol | 2.7.1.150 | PIKFYVE | 9211928, 10231032, 11493657, 10358929 Closed in the default model.
MAR06545 | 1-phosphatidyl-myo-inositol-3,5-bisphosphate + H2O → 1-phosphatidyl-1D-myo-inositol-3-phosphate + Pi | cytosol | 3.1.3.- | MTMR7 or PHPT1 or MTMR1 or MTMR2 or MTMR8 or TNS2 or NT5DC3 or FIG4 or PLPPR5 or NT5C or SGPP1 or CTDSPL2 or PTPRQ or MTMR6 or DUSP11 or PTPDC1 or PLPP7 or SGPP2 or MTMR14 or INPPL1 or PMPCA or INPP5F or ASB12 or NT5M or PLPP6 or SACM1L or MDP1 | -
MAR08813 | 1-phosphatidyl-1D-myo-inositol-3-phosphate + ATP → 1-phosphatidyl-1D-myo-inositol-3,4-bisphosphate + ADP + H+ | cytosol | 2.7.1.68 | PIP5K1B or PIP5K1A or PIP5KL1 or PIP5K1C | -
MAR06550 | 1-phosphatidyl-1D-myo-inositol-3,4-bisphosphate + H2O → 1-phosphatidyl-1D-myo-inositol-4-phosphate + Pi | cytosol | 3.1.3.67 | TPTE2 or PTEN | -
MAR06551 | 1-phosphatidyl-1D-myo-inositol-4-phosphate + ATP → ADP + H+ + phosphatidylinositol-4,5-bisphosphate | cytosol | 2.7.1.68 | PIP5K1B or PIP5K1A or PIP5KL1 or PIP5K1C | -
MAR06553 | H2O + phosphatidylinositol-4,5-bisphosphate → 1-phosphatidyl-1D-myo-inositol-5-phosphate + Pi | cytosol | 3.1.3.78 | PIP4P2 or PIP4P1 | - Closed in the default model.
MAR06583 | 1-phosphatidyl-1D-myo-inositol-5-phosphate + H2O → PI pool + Pi | cytosol | 3.1.3.67 | TPTE2 or PTEN | 7556092, 9367831
MAR06587 | 1-phosphatidyl-1D-myo-inositol-5-phosphate + ATP → 1-phosphatidyl-myo-inositol-3,5-bisphosphate + ADP + H+ | cytosol | 2.7.1.137 | PIK3C3 | 9211928, 9043658, 11493657, 10358929
MAR08824 | 1-phosphatidyl-1D-myo-inositol-5-phosphate + ATP → ADP + H+ + phosphatidylinositol-3,5-bisphosphate | cytosol | 2.7.1.137 | PIK3C3 | -
MAR06591 | H2O + phosphatidylinositol-3,5-bisphosphate → 1-phosphatidyl-1D-myo-inositol-5-phosphate + Pi | cytosol | 3.1.3.- | MTMR7 or PHPT1 or MTMR1 or MTMR2 or MTMR8 or TNS2 or NT5DC3 or FIG4 or PLPPR5 or NT5C or SGPP1 or CTDSPL2 or PTPRQ or MTMR6 or DUSP11 or PTPDC1 or PLPP7 or SGPP2 or MTMR14 or INPPL1 or PMPCA or INPP5F or NT5M or PLPP6 or SACM1L or MDP1 | 7556092 Closed in the default model.
MAR06595 | ATP + phosphatidylinositol-3,5-bisphosphate → ADP + H+ + phosphatidylinositol-3,4,5-trisphosphate | cytosol | 2.7.1.68 | PIP5K1B or PIP5K1A or PIP5KL1 or PIP5K1C | 9211928, 10231032, 11493657, 10358929
MAR06556 | H2O + phosphatidylinositol-3,4,5-trisphosphate → phosphatidylinositol-4,5-bisphosphate + Pi | cytosol | 3.1.3.67 | TPTE2 or PTEN | -
MAR06555 | ATP + phosphatidylinositol-4,5-bisphosphate → ADP + H+ + phosphatidylinositol-3,4,5-trisphosphate | cytosol | 2.7.1.153 | (PIK3CA and PIK3R1) or PIK3CB or PIK3R2 or PIK3CG or PIK3R3 or HCST or PIK3R5 or PIK3CD or PIK3R6 | - Closed in the default model.
MAR06557 | H2O + phosphatidylinositol-3,4,5-trisphosphate → 1-phosphatidyl-1D-myo-inositol-3,4-bisphosphate + Pi | cytosol | 3.1.3.- | MTMR7 or PHPT1 or MTMR1 or MTMR2 or MTMR8 or TNS2 or NT5DC3 or FIG4 or PLPPR5 or NT5C or SGPP1 or CTDSPL2 or PTPRQ or MTMR6 or DUSP11 or PTPDC1 or PLPP7 or SGPP2 or MTMR14 or INPPL1 or PMPCA or INPP5F or ASB12 or NT5M or PLPP6 or SACM1L or MDP1 | 7556092 Closed in the default model.
MAR06592 | 1-phosphatidyl-1D-myo-inositol-3,4-bisphosphate + ATP → ADP + H+ + phosphatidylinositol-3,4,5-trisphosphate | cytosol | 2.7.1.68 | PIP5K1B or PIP5K1A or PIP5KL1 or PIP5K1C | 9211928, 10231032, 11493657, 10358929 Closed in the default model.
MAR06558 | H2O + phosphatidylinositol-3,4,5-trisphosphate → phosphatidylinositol-3,5-bisphosphate + Pi | cytosol | 3.1.3.67 | TPTE2 or PTEN | 7556092
MAR06559 | H2O + phosphatidylinositol-4,5-bisphosphate → 1,2-diacylglycerol-LD-PI pool + D-myo-inositol-1,4,5-trisphosphate + H+ | cytosol | 3.1.4.11 | PLCB4 or PLCH1 or PLCD4 or PLCL1 or PLCG1 or PLCB2 or PLCE1 or PLCZ1 or PLCH2 or PLCB3 or PLCL2 or PLCD3 or PLCB1 or PLCD1 or PLCG2 or PLCXD2 | -
MAR06560 | D-myo-inositol-1,4,5-trisphosphate + H2O → 1D-myo-inositol-1,4-bisphosphate + Pi | cytosol | 3.1.3.56 | INPP5A or INPP5K or INPP5J | - Closed in the default model.
MAR06561 | 1D-myo-inositol-1,4-bisphosphate + H2O → 1D-myo-inositol-4-phosphate + Pi | cytosol | 3.1.3.57 | INPP1 | - Closed in the default model.
MAR06562 | 1D-myo-inositol-4-phosphate + H2O → inositol + Pi | cytosol | 3.1.3.25 | BPNT2 or IMPA1 or IMPA2 | - Closed in the default model.
MAR08806 | 1D-myo-inositol-1,4-bisphosphate + H2O → inositol-1-phosphate + Pi | cytosol | - | - | - Closed in the default model.
MAR06563 | ATP + D-myo-inositol-1,4,5-trisphosphate → 1D-myo-inositol-1,3,4,5-tetrakisphosphate + ADP + H+ | cytosol | 2.7.1.127 | ITPKC or ITPKA or ITPKB | -
MAR06564 | 1D-myo-inositol-1,3,4,5-tetrakisphosphate + H2O → D-myo-inositol-1,4,5-trisphosphate + Pi | cytosol | 3.1.3.62 | MINPP1 | -
MAR06573 | ATP + D-myo-inositol-1,4,5-trisphosphate → 1D-myo-inositol-1,4,5,6-tetrakisphosphate + ADP + H+ | cytosol | 2.7.1.151 | IPMK | - Closed in the default model.
MAR06574 | 1D-myo-inositol-1,4,5,6-tetrakisphosphate + ATP → 1D-myo-inositol-1,3,4,5,6-pentakisphosphate + ADP + H+ | cytosol | 2.7.1.151 | IPMK | - Closed in the default model.
MAR06576 | 1D-myo-inositol-1,3,4,5,6-pentakisphosphate + ATP → ADP + H+ + myo-inositol-hexakisphosphate | cytosol | 2.7.1.158 | IPPK | -
MAR07652 | ATP + myo-inositol-hexakisphosphate → 5-pp-inspP5 + ADP | cytosol | 2.7.4.21 | IP6K2 or PPIP5K2 or IP6K3 or PPIP5K1 or IP6K1 | -
MAR07655 | 5-pp-inspP5 + H2O → H+ + myo-inositol-hexakisphosphate + Pi | cytosol | 3.6.1.52 | NUDT10 or NUDT4 or NUDT11 or NUDT3 | - Closed in the default model.
MAR07656 | 5-pp-inspP5 + ATP → 1D-myo-inositol-bisdiphosphate-tetrakisphosphate + ADP | cytosol | 2.7.4.24 | PPIP5K2 or PPIP5K1 | -
MAR08835 | 1D-myo-inositol-bisdiphosphate-tetrakisphosphate + 2 H2O → 1D-myo-inositol-1,3,4,5,6-pentakisphosphate + H+ + Pi + PPi | cytosol | 2.7.4.21 | IP6K2 or PPIP5K2 or IP6K3 or PPIP5K1 or IP6K1 | -
MAR10067 | 1D-myo-inositol-1,3,4,5,6-pentakisphosphate + H2O → 1D-myo-inositol-1,4,5,6-tetrakisphosphate + Pi | cytosol | - | IPMK | -
MAR10068 | 1D-myo-inositol-1,4,5,6-tetrakisphosphate + H2O → D-myo-inositol-1,4,5-trisphosphate + Pi | cytosol | - | - | -
MAR06565 | 1D-myo-inositol-1,3,4,5-tetrakisphosphate + H2O → 1D-myo-inositol-1,3,4-trisphosphate + Pi | cytosol | 3.1.3.56, 3.1.3.86 | INPP5A or INPP5K or INPP5D or INPP5J | -
MAR06566 | 1D-myo-inositol-1,3,4-trisphosphate + ATP → 1D-myo-inositol-1,3,4,5-tetrakisphosphate + ADP + H+ | cytosol | 2.7.1.159 | ITPK1 | -
MAR06567 | 1D-myo-inositol-1,3,4-trisphosphate + ATP → 1D-myo-inositol-1,3,4,6-tetrakisphosphate + ADP + H+ | cytosol | 2.7.1.159 | ITPK1 | -
MAR06568 | 1D-myo-inositol-1,3,4,6-tetrakisphosphate + ATP → 1D-myo-inositol-1,3,4,5,6-pentakisphosphate + ADP + H+ | cytosol | 2.7.1.140 | IPMK | -
MAR06569 | 1D-myo-inositol-1,3,4-trisphosphate + H2O → 1D-myo-inositol-3,4-bisphosphate + Pi | cytosol | 3.1.3.57 | INPP1 | -
MAR06570 | 1D-myo-inositol-3,4-bisphosphate + H2O → 1D-myo-inositol-3-phosphate + Pi | cytosol | 3.1.3.66 | INPP4A or INPP4B | -
MAR08801 | 1D-myo-inositol-1,3,4-trisphosphate + H2O → inositol-1,3-bisphosphate + Pi | cytosol | - | - | -
MAR08802 | H2O + inositol-1,3-bisphosphate → inositol-1-phosphate + Pi | cytosol | - | MTM1 | -
MAR08822 | 1-phosphatidyl-1D-myo-inositol-4-phosphate + H2O → 1,2-diacylglycerol-LD-PI pool + 1D-myo-inositol-1,4-bisphosphate + H+ | cytosol | 3.1.4.11 | PLCB4 or PLCH1 or PLCD4 or PLCL1 or PLCG1 or PLCB2 or PLCE1 or PLCZ1 or PLCH2 or PLCB3 or PLCL2 or PLCD3 or PLCB1 or PLCD1 or PLCG2 or PLCXD2 | - Closed in the default model.
MAR08815 | 1-phosphatidyl-1D-myo-inositol-3-phosphate + ATP → ADP + H+ + phosphatidylinositol-3,5-bisphosphate | cytosol | 2.7.1.68 | PIP5K1B or PIP5K1A or PIP5KL1 or PIP5K1C | - Closed in the default model.
MAR06580 | ATP + PI pool → 1-phosphatidyl-1D-myo-inositol-5-phosphate + ADP + H+ | Golgi apparatus | 2.7.1.68 | PIP5K1B or PIP5K1A or PIP5KL1 or PIP5K1C | 9211928, 10231032, 11493657, 10358929
MAR06584 | 1-phosphatidyl-1D-myo-inositol-5-phosphate + H2O → PI pool + Pi | Golgi apparatus | 3.1.3.67 | TPTE2 or PTEN | 7556092, 9367831
MAR06581 | ATP + PI pool → 1-phosphatidyl-1D-myo-inositol-5-phosphate + ADP + H+ | endoplasmic reticulum | 2.7.1.68 | PIP5K1B or PIP5K1A or PIP5KL1 or PIP5K1C | 9211928, 10231032, 11493657, 10358929
MAR06585 | 1-phosphatidyl-1D-myo-inositol-5-phosphate + H2O → PI pool + Pi | endoplasmic reticulum | 3.1.3.67 | TPTE2 or PTEN | 7556092, 9367831
MAR08799 | 1D-myo-inositol-1,3,4,5-tetrakisphosphate + ATP → 1D-myo-inositol-1,3,4,5,6-pentakisphosphate + ADP + H+ | nucleus | 2.7.1.151 | IPMK | - Closed in the default model.
MAR08803 | 1D-myo-inositol-1,4,5,6-tetrakisphosphate + ATP → 1D-myo-inositol-1,3,4,5,6-pentakisphosphate + ADP + H+ | nucleus | 2.7.1.151 | IPMK | - Closed in the default model.
MAR08804 | ATP + D-myo-inositol-1,4,5-trisphosphate → 1D-myo-inositol-1,4,5,6-tetrakisphosphate + ADP + H+ | nucleus | 2.7.1.151 | IPMK | - Closed in the default model.
MAR08805 | ATP + D-myo-inositol-1,4,5-trisphosphate → 1D-myo-inositol-1,3,4,5-tetrakisphosphate + ADP + H+ | nucleus | 2.7.1.151 | IPMK | - Closed in the default model.
MAR08807 | H2O + phosphatidylinositol-3,4,5-trisphosphate → phosphatidylinositol-4,5-bisphosphate + Pi | nucleus | 3.1.3.67 | PTEN | -
MAR08816 | ATP + phosphatidylinositol-4,5-bisphosphate → ADP + H+ + phosphatidylinositol-3,4,5-trisphosphate | nucleus | - | PIK3CB or PIK3CG or PIK3CA or PIK3CD | -
MAR08808 | H2O + phosphatidylinositol-3,4,5-trisphosphate → 1-phosphatidyl-1D-myo-inositol-3,4-bisphosphate + Pi | nucleus | - | INPPL1 or INPP5D | - Closed in the default model.
MAR08809 | 1-phosphatidyl-1D-myo-inositol-3,4-bisphosphate + H2O → 1-phosphatidyl-1D-myo-inositol-4-phosphate + Pi | nucleus | - | MTM1 | -
MAR08819 | 1-phosphatidyl-1D-myo-inositol-4-phosphate + ATP → 1-phosphatidyl-1D-myo-inositol-3,4-bisphosphate + ADP + H+ | nucleus | - | (PIK3C2A and PIK3C2B) or PIK3C2G | -
MAR08810 | 1-phosphatidyl-1D-myo-inositol-3,4-bisphosphate + H2O → 1-phosphatidyl-1D-myo-inositol-3-phosphate + Pi | nucleus | - | INPP4A or INPP4B | -
MAR08812 | 1-phosphatidyl-1D-myo-inositol-3-phosphate + H2O → PI pool + Pi | nucleus | - | MTM1 | -
MAR08829 | ATP + PI pool → 1-phosphatidyl-1D-myo-inositol-3-phosphate + ADP + H+ | nucleus | - | PIK3C3 | -
MAR08814 | 1-phosphatidyl-1D-myo-inositol-3-phosphate + ATP → 1-phosphatidyl-1D-myo-inositol-3,4-bisphosphate + ADP + H+ | nucleus | - | PIP5K1B or PIP5K1A or PIP5KL1 or PIP5K1C | -
MAR08811 | 1-phosphatidyl-1D-myo-inositol-3,4-bisphosphate + ATP → ADP + H+ + phosphatidylinositol-3,4,5-trisphosphate | nucleus | - | PIP5K1B or PIP5K1A or PIP5KL1 or PIP5K1C | - Closed in the default model.
MAR08830 | ATP + PI pool → 1-phosphatidyl-1D-myo-inositol-4-phosphate + ADP + H+ | nucleus | - | PI4K2B or PI4KB or PI4K2A or PI4KA | - Closed in the default model.
MAR08820 | 1-phosphatidyl-1D-myo-inositol-4-phosphate + H2O → PI pool + Pi | nucleus | - | - | - Closed in the default model.
MAR08831 | ATP + PI pool → 1-phosphatidyl-1D-myo-inositol-5-phosphate + ADP + H+ | nucleus | - | PIP5K1B or PIP5K1A or PIP5KL1 or PIP5K1C | - Closed in the default model.
MAR08826 | 1-phosphatidyl-1D-myo-inositol-5-phosphate + ATP → ADP + H+ + phosphatidylinositol-4,5-bisphosphate | nucleus | - | PIP4K2A or PIP4K2C or PIP4K2B | - Closed in the default model.
MAR08817 | H2O + phosphatidylinositol-4,5-bisphosphate → 1-phosphatidyl-1D-myo-inositol-4-phosphate + Pi | nucleus | - | SYNJ2 or OCRL or INPP5E or SYNJ1 or INPP5B | - Closed in the default model.
MAR08821 | 1-phosphatidyl-1D-myo-inositol-4-phosphate + ATP → ADP + H+ + phosphatidylinositol-4,5-bisphosphate | nucleus | - | PIP5K1B or PIP5K1A or PIP5KL1 or PIP5K1C | - Closed in the default model.
MAR08818 | H2O + phosphatidylinositol-4,5-bisphosphate → D-myo-inositol-1,4,5-trisphosphate + H+ + 1,2-diacylglycerol-LD-PI pool | nucleus | 3.1.4.11 | PLCB4 or PLCD4 or PLCG1 or PLCB2 or PLCE1 or PLCZ1 or PLCB3 or PLCD3 or PLCB1 or PLCD1 or PLCG2 | - Closed in the default model.
MAR08823 | 1-phosphatidyl-1D-myo-inositol-4-phosphate + H2O → 1D-myo-inositol-1,4-bisphosphate + H+ + 1,2-diacylglycerol-LD-PI pool | nucleus | 3.1.4.11 | PLCB1 | - Closed in the default model.
MAR08833 | H2O + PI pool → H+ + inositol-1-phosphate + 1,2-diacylglycerol-LD-PI pool | nucleus | 3.1.4.11 | PLCB1 | - Closed in the default model.

Subsystem: Inositol phosphate metabolism